One subsystem of HP (mendessoares/MMinte), a genome-scale metabolic model of Helicobacter pylori 26695: 5 reactions and 6 genes.
The model file names no subsystems; reactions are grouped by the subsystem or pathway that their identifiers have in BiGG, VMH, KEGG or MetaCyc, so a group may be only a fragment of its pathway.

- 3-Phospho-D-glycerate + Nicotinamide adenine dinucleotide => 3-Phosphohydroxypyruvate + H+ + Nicotinamide adenine dinucleotide - reduced in the cytosol. phosphoglycerate dehydrogenase (EC 1.1.1.95), encoded by HP0096 and HP0397.
- 3-Phosphohydroxypyruvate + glu-L => 2-Oxoglutarate + pser-L in the cytosol. phosphoserine transaminase (EC 2.6.1.52), encoded by HP0736.
- H2O + pser-L => Phosphate + ser-L in the cytosol. phosphoserine phosphatase (L-serine) (EC 3.1.3.3), encoded by HP0652.
- ser-L + 5,6,7,8-Tetrahydrofolate <=> Glycine + H2O + 5,10-Methylenetetrahydrofolate in the cytosol. glycine hydroxymethyltransferase, reversible (EC 2.1.2.1), encoded by HP0183.
- ser-L [cytosol] => Ammonium [cytosol] + Pyruvate [[]. L-serine deaminase (EC 4.3.1.15, 4.3.1.17, 4.3.1.19), encoded by HP0132.

Subsystem: Glycine and Serine Metabolism